One subsystem of reduced_model_S36 (LewisLabUCSD/iCHO3K), a genome-scale metabolic model of an organism or community that the file does not name: 9 reactions and 9 genes.

1. L-asparaginase (mitochondrial), EC 3.5.1.1, 3.5.1.38, 3.5.5.4
   l-asparagine + h2o → l-aspartate(1-) + ammonium  (mitochondrion)
   Genes: Asrgl1

2. aspartate transaminase, EC 2.6.1.1
   l-aspartate(1-) + 2-oxoglutarate ⇌ l-glutamate(1-) + oxaloacetate  (mitochondrion)
   Genes: Got2

3. D-aspartate oxidase, peroxisomal, EC 1.4.3.1, 1.4.3.15
   d-aspartate(1-) + h2o + o2 → hydrogen peroxide + ammonium + oxaloacetate  (peroxisome)
   Genes: Ddo

4. 2-Oxoglutaramate amidohydrolase, EC 3.5.1.111, 3.5.1.3
   h2o + 2-oxoglutaramate → ammonium + 2-oxoglutarate  (cytosol)
   Genes: Nit2

5. aspartate transaminase, EC 2.6.1.1
   l-aspartate(1-) + 2-oxoglutarate ⇌ l-glutamate(1-) + oxaloacetate  (cytosol)
   Genes: Got1 or Got1l1

6. GAUGE-R00270
   ammonium [cytosol] + 2-oxoglutarate [cytosol] ⇌ h2o [endoplasmic reticulum] + 4-oxoglutaramate [cytosol]
   Genes: Tat or Nit2

7. alanine racemase, EC 5.1.1.1
   l-alanine ⇌ d-alanine  (cytosol)
   Genes: Plpbp

8. L-asparaginase, EC 3.5.1.1, 3.5.1.38, 3.5.5.4
   l-asparagine + h2o → l-aspartate(1-) + ammonium  (cytosol)
   Genes: Asrgl1

9. asparagine synthase (glutamine-hydrolysing), EC 6.3.5.4
   l-aspartate(1-) + atp c10h12n5o13p3 + h2o + l-glutamine → amp c10h12n5o7p + proton + diphosphate + l-asparagine + l-glutamate(1-)  (cytosol)
   Genes: Asns

Subsystem: ALANINE AND ASPARTATE METABOLISM